A KEGG organism pathway
Organism: Aeromonas hydrophila AL06-06 (Prokaryotes > Bacteria > other Gammaproteobacteria > Aeromonas)
Projected from a reference pathway through KEGG orthologs, so not all of it need apply to this organism.
Only part of this genome's gene assignments is listed here.

Reaction sequence 1:
(1) L-Glutamate => L-Glutamyl 5-phosphate. ATP + L-Glutamate <=> ADP + L-Glutamyl 5-phosphate (R00239, EC 2.7.2.11). Catalysed by glutamate 5-kinase: RY45_17620.
(2) L-Glutamyl 5-phosphate => L-Glutamate 5-semialdehyde. L-Glutamate 5-semialdehyde + Orthophosphate + NADP+ <=> L-Glutamyl 5-phosphate + NADPH + H+ (R03313, EC 1.2.1.41). Catalysed by glutamate-5-semialdehyde dehydrogenase: RY45_17615.
(3) L-Glutamate 5-semialdehyde <=> (S)-1-Pyrroline-5-carboxylate. L-Glutamate 5-semialdehyde <=> (S)-1-Pyrroline-5-carboxylate + H2O (R03314). Non-enzymatic.
(4) (S)-1-Pyrroline-5-carboxylate <=> L-Proline. L-Proline + NADP+ <=> (S)-1-Pyrroline-5-carboxylate + NADPH + H+ (R01251, EC 1.5.1.2). Catalysed by pyrroline-5-carboxylate reductase: RY45_18760.

Reaction sequence 2:
(1) L-Proline => (S)-1-Pyrroline-5-carboxylate. L-Proline + Quinone <=> (S)-1-Pyrroline-5-carboxylate + Hydroquinone (R01253, EC 1.5.5.2). Catalysed by RHH-type transcriptional regulator, proline utilization regulon repressor / proline dehydrogenase / delta 1-pyrroline-5-carboxylate dehydrogenase: RY45_04380.
(2) (S)-1-Pyrroline-5-carboxylate <=> L-Glutamate 5-semialdehyde. L-Glutamate 5-semialdehyde <=> (S)-1-Pyrroline-5-carboxylate + H2O (R03314). Non-enzymatic.
(3) L-Glutamate 5-semialdehyde => L-Glutamate. L-Glutamate 5-semialdehyde + NADP+ + H2O <=> L-Glutamate + NADPH + H+ (R13148, EC 1.2.1.88). Catalysed by RHH-type transcriptional regulator, proline utilization regulon repressor / proline dehydrogenase / delta 1-pyrroline-5-carboxylate dehydrogenase: RY45_04380.

Reaction sequence 3 (genes listed for only part of it):
(1) L-Arginine => N2-Succinyl-L-arginine. Succinyl-CoA + L-Arginine <=> CoA + N2-Succinyl-L-arginine (R00832, EC 2.3.1.109). Catalysed by arginine N-succinyltransferase: RY45_16400.
(2) N2-Succinyl-L-arginine => N2-Succinyl-L-ornithine. N2-Succinyl-L-arginine + 2 H2O <=> N2-Succinyl-L-ornithine + CO2 + 2 Ammonia (R04189, EC 3.5.3.23). Catalysed by succinylarginine dihydrolase: RY45_16015.
(3) N2-Succinyl-L-ornithine => N-Succinyl-L-glutamate 5-semialdehyde. Reaction R04217.
(4) N-Succinyl-L-glutamate 5-semialdehyde => N-Succinyl-L-glutamate. N-Succinyl-L-glutamate 5-semialdehyde + NAD+ + H2O <=> N-Succinyl-L-glutamate + NADH + H+ (R05049, EC 1.2.1.71). Catalysed by succinylglutamic semialdehyde dehydrogenase: astD (RY45_16395).
(5) N-Succinyl-L-glutamate => L-Glutamate. N-Succinyl-L-glutamate + H2O <=> L-Glutamate + Succinate (R00411, EC 3.5.1.96). Catalysed by succinylglutamate desuccinylase: RY45_14955.

Reaction sequence 4 (genes listed for only part of it):
(1) L-Arginine => Agmatine. L-Arginine <=> Agmatine + CO2 (R00566, EC 4.1.1.19). Catalysed by arginine decarboxylase: RY45_08855.
(2) Agmatine => Putrescine. Reaction R01157.
(3) New starting compound: S-Adenosyl-L-methionine => S-Adenosylmethioninamine. Reaction R00178.
(4) S-Adenosylmethioninamine + Putrescine => Spermidine. S-Adenosylmethioninamine + Putrescine <=> 5'-Methylthioadenosine + Spermidine (R01920, EC 2.5.1.16). Catalysed by spermidine synthase: RY45_01695.

Further reactions:
(S)-1-Pyrroline-5-carboxylate <=> L-Proline. L-Proline + NAD+ <=> (S)-1-Pyrroline-5-carboxylate + NADH + H+ (R01248, EC 1.5.1.2). Catalysed by pyrroline-5-carboxylate reductase: RY45_18760.
L-Ornithine => Putrescine. L-Ornithine <=> Putrescine + CO2 (R00670, EC 4.1.1.17). Catalysed by ornithine decarboxylase: RY45_06785.
4-Guanidinobutanamide => 4-Guanidinobutanoate. 4-Guanidinobutanamide + H2O <=> 4-Guanidinobutanoate + Ammonia (R03180, EC 3.5.1.4). Catalysed by amidase: RY45_04155.
4-Guanidinobutanal => 4-Guanidinobutanoate. 4-Guanidinobutanal + NAD+ + H2O <=> 4-Guanidinobutanoate + NADH + H+ (R03177, EC 1.2.1.54). Catalysed by 4-guanidinobutyraldehyde dehydrogenase / NAD-dependent aldehyde dehydrogenase: RY45_01495.
Agmatine => N-Carbamoylputrescine. Agmatine + H2O <=> N-Carbamoylputrescine + Ammonia (R01416, EC 3.5.3.12). Catalysed by agmatine deiminase: RY45_04150, RY45_20915.
4-Aminobutyraldehyde => 4-Aminobutanoate. 4-Aminobutyraldehyde + NAD+ + H2O <=> 4-Aminobutanoate + NADH + H+ (R02549, EC 1.2.1.19, 1.2.1.-). Catalysed by aminobutyraldehyde dehydrogenase: RY45_19740; 4-guanidinobutyraldehyde dehydrogenase / NAD-dependent aldehyde dehydrogenase: RY45_01495.
Putrescine => N-Acetylputrescine. Acetyl-CoA + Putrescine <=> CoA + N-Acetylputrescine (R01154, EC 2.3.1.57). Catalysed by diamine N-acetyltransferase: RY45_14285.
Putrescine => 4-Aminobutyraldehyde. Putrescine + Pyruvate <=> 4-Aminobutyraldehyde + L-Alanine (R08714, EC 2.6.1.113). Catalysed by putrescine---pyruvate transaminase: RY45_21575.
Spermidine => 4-Aminobutyraldehyde. Spermidine + Oxygen + H2O <=> 1,3-Diaminopropane + 4-Aminobutyraldehyde + Hydrogen peroxide (R01914, EC 1.5.99.6). Catalysed by spermidine dehydrogenase: RY45_15220.
Spermidine => 4-Aminobutyraldehyde. Spermidine + Acceptor + H2O <=> 1,3-Diaminopropane + 4-Aminobutyraldehyde + Reduced acceptor (R01915, EC 1.5.99.6). Catalysed by spermidine dehydrogenase: RY45_15220.
Creatinine => N-Methylhydantoin. Creatinine + H2O <=> N-Methylhydantoin + Ammonia (R02922, EC 3.5.4.21). Catalysed by cytosine/creatinine deaminase: RY45_00680.
L-Glutamate 5-semialdehyde => L-Glutamate. L-Glutamate 5-semialdehyde + NAD+ + H2O <=> L-Glutamate + NADH + H+ (R00245, EC 1.2.1.88). Catalysed by RHH-type transcriptional regulator, proline utilization regulon repressor / proline dehydrogenase / delta 1-pyrroline-5-carboxylate dehydrogenase: RY45_04380.
(S)-1-Pyrroline-5-carboxylate => L-Glutamate. (S)-1-Pyrroline-5-carboxylate + NAD+ + 2 H2O <=> L-Glutamate + NADH + H+ (R00707, EC 1.2.1.88). Catalysed by RHH-type transcriptional regulator, proline utilization regulon repressor / proline dehydrogenase / delta 1-pyrroline-5-carboxylate dehydrogenase: RY45_04380.
L-1-Pyrroline-3-hydroxy-5-carboxylate => Hydroxyproline. Hydroxyproline + NAD+ <=> L-1-Pyrroline-3-hydroxy-5-carboxylate + NADH + H+ (R03291, EC 1.5.1.2). Catalysed by pyrroline-5-carboxylate reductase: RY45_18760.
L-1-Pyrroline-3-hydroxy-5-carboxylate => Hydroxyproline. Hydroxyproline + NADP+ <=> L-1-Pyrroline-3-hydroxy-5-carboxylate + NADPH + H+ (R03293, EC 1.5.1.2). Catalysed by pyrroline-5-carboxylate reductase: RY45_18760.
L-4-Hydroxyglutamate semialdehyde => L-erythro-4-Hydroxyglutamate. L-erythro-4-Hydroxyglutamate + NADH + H+ <=> L-4-Hydroxyglutamate semialdehyde + NAD+ + H2O (R05051, EC 1.2.1.88). Catalysed by RHH-type transcriptional regulator, proline utilization regulon repressor / proline dehydrogenase / delta 1-pyrroline-5-carboxylate dehydrogenase: RY45_04380.
L-erythro-4-Hydroxyglutamate => (4R)-4-Hydroxy-2-oxoglutarate. L-erythro-4-Hydroxyglutamate + 2-Oxoglutarate <=> (4R)-4-Hydroxy-2-oxoglutarate + L-Glutamate (R05052, EC 2.6.1.1). Catalysed by aspartate aminotransferase: RY45_08780.
L-1-Pyrroline-3-hydroxy-5-carboxylate => L-erythro-4-Hydroxyglutamate. L-1-Pyrroline-3-hydroxy-5-carboxylate + NAD+ + 2 H2O <=> L-erythro-4-Hydroxyglutamate + NADH + H+ (R04444, EC 1.2.1.88). Catalysed by RHH-type transcriptional regulator, proline utilization regulon repressor / proline dehydrogenase / delta 1-pyrroline-5-carboxylate dehydrogenase: RY45_04380.
L-1-Pyrroline-3-hydroxy-5-carboxylate => L-erythro-4-Hydroxyglutamate. L-1-Pyrroline-3-hydroxy-5-carboxylate + NADP+ + 2 H2O <=> L-erythro-4-Hydroxyglutamate + NADPH + H+ (R04445, EC 1.2.1.88). Catalysed by RHH-type transcriptional regulator, proline utilization regulon repressor / proline dehydrogenase / delta 1-pyrroline-5-carboxylate dehydrogenase: RY45_04380.

Name of this pathway: Arginine and proline metabolism - Aeromonas hydrophila AL06-06
KEGG pathway ahh00330
Class: Metabolism > Amino acid metabolism

Modules complete in this genome:
Proline biosynthesis, glutamate => proline (M00015)
Proline degradation, proline => glutamate (M00970)
